One subsystem of KBase model GCF_000190535.1, a genome-scale metabolic model of Odoribacter splanchnicus DSM 20712: 7 reactions and 4 genes.
The model file names no subsystems; reactions are grouped by the subsystem or pathway that their identifiers have in BiGG, VMH, KEGG or MetaCyc, so a group may be only a fragment of its pathway.

1. Undecaprenyl-diphosphate phosphohydrolase, EC 3.6.1.27
   H2O + Bactoprenyl diphosphate -> Phosphate + 2 H+ + Undecaprenylphosphate  (cytosol)
   Genes: ODOSP_RS16200

2. UDPMurAc(oyl-L-Ala-D-gamma-Glu-L-Lys-D-Ala-D-Ala):undecaprenyl-phosphate phospho-N-acetylmuramoyl-pentapeptide-transferase, EC 2.7.8.13
   Undecaprenylphosphate + UDPMurAc(oyl-L-Ala-D-gamma-Glu-L-Lys-D-Ala-D-Ala) <-> UMP + MurAc(oyl-L-Ala-D-gamma-Glu-L-Lys-D-Ala-D-Ala)-diphospho- undecaprenol  (cytosol)
   Genes: ODOSP_RS06695

3. UDP-N-acetylmuramoyl-L-alanyl-gamma-D-glutamyl-meso-2,6-diaminopimeloyl-D-alanyl-D-alanine:undecaprenyl-phosphate phospho-N-acetylmuramoyl-pentapeptide-transferase, EC 2.7.8.13
   Undecaprenylphosphate + UDP-N-acetylmuramoyl-L-alanyl-D-glutamyl-6-carboxy-L-lysyl-D-alanyl- D-alanine <-> UMP + Undecaprenyl-diphospho-N-acetylmuramoyl-L-alanyl-D-glutamyl-meso-2-6-diaminopimeloyl-D-alanyl-D-alanine  (cytosol)
   Genes: ODOSP_RS06695

4. UDP-N-acetyl-D-glucosamine:undecaprenyl-diphospho-N-acetylmuramoyl-L-alanyl-gamma-D-glutamyl-meso-2,6-diaminopimeloyl-D-alanyl-D-alanine 4-beta-N-acetylglucosaminlytransferase, EC 2.4.1.227
   UDP-N-acetylglucosamine + Undecaprenyl-diphospho-N-acetylmuramoyl-L-alanyl-D-glutamyl-meso-2-6-diaminopimeloyl-D-alanyl-D-alanine <-> UDP + Undecaprenyl-diphospho-N-acetylmuramoyl--N-acetylglucosamine-L-ala-D-glu-meso-2-6-diaminopimeloyl-D-ala-D-ala  (cytosol)
   Genes: ODOSP_RS06680

5. Undecaprenyl-diphospho-N-acetylmuramoyl-(N-acetylglucosamine)-, EC 6.3.1.2
   ATP + NH3 + Undecaprenyl-diphospho-N-acetylmuramoyl--N-acetylglucosamine-L-ala-D-glu-meso-2-6-diaminopimeloyl-D-ala-D-ala -> ADP + Phosphate + H+ + Undecaprenyl-diphospho-N-acetylmuramoyl-(N-acetylglucosamine)-L-alanyl-D-glutaminyl-meso-2,6-diaminopimeloyl-D-alanyl-D-alanine  (cytosol)
   Genes: ODOSP_RS14095

6. UDP-N-acetyl-D-glucosamine:N-acetyl-alpha-D-muramyl(oyl-L-Ala-gamma-D-Glu-L-Lys-D-Ala-D-Ala)-diphosphoundecaprenol 4-beta-N-acetylglucosaminlytransferase, EC 2.4.1.227
   UDP-N-acetylglucosamine + MurAc(oyl-L-Ala-D-gamma-Glu-L-Lys-D-Ala-D-Ala)-diphospho- undecaprenol <-> UDP + Undecaprenyl-diphospho-N-acetylmuramoyl-(N-acetylglucosamine)-L-alanyl-gamma-D-glutamyl-L-lysyl-D-alanyl-D-alanine  (cytosol)
   Genes: ODOSP_RS06680

7. Undecaprenyl-diphospho-N-acetylmuramoyl-(N-acetylglucosamine)-L-alanyl-gamma-D-glutamyl-L-lysyl-D-alanyl-D-alanine:ammonia ligase (ADP-forming), EC 6.3.5.-
   ATP + NH3 + Undecaprenyl-diphospho-N-acetylmuramoyl-(N-acetylglucosamine)-L-alanyl-gamma-D-glutamyl-L-lysyl-D-alanyl-D-alanine -> ADP + Phosphate + H+ + Undecaprenyl-diphospho-N-acetylmuramoyl-(N-acetylglucosamine)-L-alanyl-D-isoglutaminyl-L-lysyl-D-alanyl-D-alanine  (cytosol)
   Genes: ODOSP_RS14095

Subsystem: Peptidoglycan biosynthesis